Other Amino Acid Metabolism in an organism or community that the file does not name
Subsystem of SRR9205885.asm1 (Gibbons-Lab/2021_microbiome_course_data), a genome-scale metabolic model of an organism or community that the file does not name. It holds 3 reactions and 2 genes.
The model file names no subsystems; reactions are grouped by the subsystem or pathway that their identifiers have in BiGG, VMH, KEGG or MetaCyc, so a group may be only a fragment of its pathway.

1. Amidase, EC 3.5.1.4
   Acetamide + H2O → Acetate + Ammonium  (cytosol)
   Genes: k141_0_105

2. Choline dehydrogenase, EC 1.1.1.1
   Choline + NAD+ → Betaine aldehyde + H+ + NADH  (cytosol)
   Genes: k141_47_420

3. NH4OH dissociation
   H+ + Ammonium hydroxide ⇌ H2O + Ammonium  (cytosol)

Genes: k141_0_105, k141_47_420